# Cardiolipin Biosynthesis CL(18:2(9Z,12Z)/22:5(4Z,7Z,10Z,13Z,16Z)/22:5(4Z,7Z,10Z,13Z,16Z)/18:1(11Z)) (SMP0029488, PW030365)

Organism: Homo sapiens
Category: Metabolic

## Summary
Cardiolipin (CL) is an important component of the inner mitochondrial membrane where it constitutes about 20% of the total lipid composition. It is essential for the optimal function of numerous enzymes that are involved in mitochondrial energy metabolism. (Wikipedia) Cardiolipin biosynthesis occurs mainly in the mitochondria, but there also exists an alternative synthesis route for CDP-diacylglycerol that takes place in the endoplasmic reticulum. This second route may supplement this pathway. All membrane-localized enzymes are coloured dark green in the image. First, dihydroxyacetone phosphate (or glycerone phosphate) from glycolysis is used by the cytosolic enzyme glycerol-3-phosphate dehydrogenase [NAD(+)] to synthesize sn-glycerol 3-phosphate. Second, the mitochondrial outer membrane enzyme glycerol-3-phosphate acyltransferase esterifies an acyl-group to the sn-1 position of sn-glycerol 3-phosphate to form 1-acyl-sn-glycerol 3-phosphate (lysophosphatidic acid or LPA). Third, the enzyme 1-acyl-sn-glycerol-3-phosphate acyltransferase converts LPA into phosphatidic acid (PA or 1,2-diacyl-sn-glycerol 3-phosphate) by esterifying an acyl-group to the sn-2 position of the glycerol backbone. PA is then transferred to the inner mitochondrial membrane to continue cardiolipin synthesis. Fourth, magnesium-dependent phosphatidate cytidylyltransferase catalyzes the conversion of PA into CDP-diacylglycerol. Fifth, CDP-diacylglycerol--glycerol-3-phosphate 3-phosphatidyltransferase synthesizes phosphatidylglycerophosphate (PGP). Sixth, phosphatidylglycerophosphatase and protein-tyrosine phosphatase dephosphorylates PGP to form phosphatidylglycerol (PG). Last, cardiolipin synthase catalyzes the synthesis of cardiolipin by transferring a phosphatidyl group from a second CDP-diacylglycerol to PG. It requires a divalent metal cation cofactor.

## Reactions and transport
1. NADH + Dihydroxyacetone phosphate + Hydrogen Ion => NAD + Glycerol 3-phosphate; enzyme: Glycerol-3-phosphate dehydrogenase [NAD(+)], cytoplasmic (GPD1)
2. Linoleoyl-CoA + Glycerol 3-phosphate => Coenzyme A + LPA(18:2(9Z,12Z)/0:0); enzyme: Glycerol-3-phosphate acyltransferase 1, mitochondrial (GPAM)
3. Osbondoyl-CoA + LPA(18:2(9Z,12Z)/0:0) => Coenzyme A + PA(18:2(9Z,12Z)/22:5(4Z,7Z,10Z,13Z,16Z)); enzyme: 1-acyl-sn-glycerol-3-phosphate acyltransferase epsilon (AGPAT5)
4. PA(18:2(9Z,12Z)/22:5(4Z,7Z,10Z,13Z,16Z)) + Cytidine triphosphate => CDP-DG(18:2(9Z,12Z)/22:5(4Z,7Z,10Z,13Z,16Z)) + Pyrophosphate; enzyme: Phosphatidate cytidylyltransferase 2 (CDS2); EC 2.7.7.41
5. CDP-DG(18:2(9Z,12Z)/22:5(4Z,7Z,10Z,13Z,16Z)) + Glycerol 3-phosphate => Cytidine monophosphate + PGP(18:2(9Z,12Z)/22:5(4Z,7Z,10Z,13Z,16Z)); enzyme: CDP-diacylglycerol--glycerol-3-phosphate 3-phosphatidyltransferase, mitochondrial (PGS1); EC 2.7.8.5
6. Water + PGP(18:2(9Z,12Z)/22:5(4Z,7Z,10Z,13Z,16Z)) => PG(18:2(9Z,12Z)/22:5(4Z,7Z,10Z,13Z,16Z)) + Phosphate; enzyme: Phosphatidylglycerophosphatase and protein-tyrosine phosphatase 1 (PTPMT1)
7. PG(18:2(9Z,12Z)/22:5(4Z,7Z,10Z,13Z,16Z)) + CDP-DG(22:5(4Z,7Z,10Z,13Z,16Z)/18:1(11Z)) => Cytidine monophosphate + CL(18:2(9Z,12Z)/22:5(4Z,7Z,10Z,13Z,16Z)/22:5(4Z,7Z,10Z,13Z,16Z)/18:1(11Z)); enzyme: Cardiolipin synthase (CRLS1)

## Linked pathways
Glycolysis via Dihydroxyacetone phosphate

## Proteins
Phosphatidate cytidylyltransferase 2 (CDS2, O95674); Cardiolipin synthase (CRLS1, Q9UJA2); CDP-diacylglycerol--glycerol-3-phosphate 3-phosphatidyltransferase, mitochondrial (PGS1, Q32NB8); Glycerol-3-phosphate acyltransferase 1, mitochondrial (GPAM, Q9HCL2); Glycerol-3-phosphate dehydrogenase [NAD(+)], cytoplasmic (GPD1, P21695); Phosphatidylglycerophosphatase and protein-tyrosine phosphatase 1 (PTPMT1, Q8WUK0); 1-acyl-sn-glycerol-3-phosphate acyltransferase epsilon (AGPAT5, Q9NUQ2)

## Metabolites
CDP-DG(18:2(9Z,12Z)/22:5(4Z,7Z,10Z,13Z,16Z)); CDP-DG(22:5(4Z,7Z,10Z,13Z,16Z)/18:1(11Z)); CL(18:2(9Z,12Z)/22:5(4Z,7Z,10Z,13Z,16Z)/22:5(4Z,7Z,10Z,13Z,16Z)/18:1(11Z)); Coenzyme A; Cytidine monophosphate; Cytidine triphosphate; Dihydroxyacetone phosphate; Glycerol 3-phosphate; Hydrogen Ion; LPA(18:2(9Z,12Z)/0:0); Linoleoyl-CoA; NAD; NADH; Osbondoyl-CoA; PA(18:2(9Z,12Z)/22:5(4Z,7Z,10Z,13Z,16Z)); PG(18:2(9Z,12Z)/22:5(4Z,7Z,10Z,13Z,16Z)); PGP(18:2(9Z,12Z)/22:5(4Z,7Z,10Z,13Z,16Z)); Phosphate; Pyrophosphate; Water

## References
PMID 16678169, PMID 21173190, PMID 22409430, PMID 18238778, PMID 16460752, PMID 24549054, PMID 7772607, PMID 14702039, PMID 17974005